Terpenoid backbone biosynthesis in Streptococcus pyogenes A20
Subsystem of Path2Models BMID000000142500, a genome-scale metabolic model of Streptococcus pyogenes A20. It holds 13 reactions and 14 genes.
The model assigns no subsystems; reactions are grouped by the KEGG pathway of their KEGG reaction, so a group may be only a fragment of its pathway. Arrows are two-way because the pipeline did not curate directions.

reaction | equation | compartment | EC | gene rule | PMID
acetyl-CoA:acetoacetyl-CoA C-acetyltransferase (thioester-hydrolysing, carboxymethyl-forming) | H(+) + CoA + (3S)-3-hydroxy-3-methylglutaryl-CoA(5-) ⇌ acetoacetyl-CoA(4-) + H2O + acetyl-CoA(4-) | intracellular | 2.3.3.10, 4.1.3.5 | A20_0728c | -
Acetyl-CoA:acetyl-CoA C-acetyltransferase | CoA + acetoacetyl-CoA(4-) ⇌ 2 acetyl-CoA(4-) | intracellular | 2.3.1.16, 2.3.1.9 | A20_0168 or A20_0477 or A20_1387 | -
ATP:4-(Cytidine 5'-diphospho)-2-C-methyl-D-erythritol 2-phosphotransferase | H(+) + 4-CDP-2-C-methyl-D-erythritol 2-phosphate + ADP ⇌ 4-CDP-2-C-methyl-D-erythritol(2-) + ATP | intracellular | 2.7.1.148 | A20_0121 or A20_0122 or A20_0123 | -
(R)-Mevalonate:NAD+ oxidoreductase (CoA-acetylating) | 2 H(+) + 2 NADH(2-) + (3S)-3-hydroxy-3-methylglutaryl-CoA(5-) ⇌ CoA + (R)-mevalonate + 2 NAD(+) | intracellular | 1.1.1.88 | A20_0727c | -
ATP:(R)-mevalonate 5-phosphotransferase | H(+) + (R)-5-phosphonatomevalonate(3-) + ADP ⇌ ATP + (R)-mevalonate | intracellular | 2.7.1.36 | A20_0723 | -
(R)-Mevalonate:NADP+ oxidoreductase (CoA acylating) | 2 H(+) + (3S)-3-hydroxy-3-methylglutaryl-CoA(5-) + 2 NADPH ⇌ CoA + (R)-mevalonate + 2 NADP(+) | intracellular | 1.1.1.34 | A20_0727c | -
Isopentenyl-diphosphate delta3-delta2-isomerase | Dimethylallyl diphosphate ⇌ Isopentenyl diphosphate | intracellular | 5.3.3.2 | A20_0726 | -
ATP:(R)-5-diphosphomevalonate carboxy-lyase (adding ATP; isopentenyl-diphosphate-forming) | H(+) + CO(2) + ADP + Isopentenyl diphosphate + phosphate ⇌ ATP + (R)-Mevalonate-5-diphosphate | intracellular | 4.1.1.33 | A20_0724 | -
ATP:(R)-5-phosphomevalonate phosphotransferase | (R)-Mevalonate-5-diphosphate + ADP ⇌ H(+) + ATP + (R)-5-phosphonatomevalonate(3-) | intracellular | 2.7.4.2 | A20_0725 | -
GPPSYN-RXN | Dimethylallyl diphosphate + Isopentenyl diphosphate ⇌ Geranyl diphosphate + diphosphate(3-) | intracellular | 2.5.1.1, 2.5.1.10, 2.5.1.29 | A20_1265c | -
Geranyl-diphosphate:isopentenyl-diphosphate geranyltrans-transferase | Geranyl diphosphate + Isopentenyl diphosphate ⇌ diphosphate(3-) + Farnesyl diphosphate | intracellular | 2.5.1.1, 2.5.1.10, 2.5.1.29 | A20_1265c | -
(2E,6E)-farnesyl-diphosphate:isopentenyl-diphosphate cistransferase (adding 8 isopentenyl units) | Farnesyl diphosphate + 8 Isopentenyl diphosphate ⇌ 8 diphosphate(3-) + Undecaprenyl diphosphate | intracellular | 2.5.1.31 | A20_1724c | -
trans,trans-Farnesyl-diphosphate:isopentenyl-diphosphate farnesyltranstransferase | Farnesyl diphosphate + Isopentenyl diphosphate ⇌ diphosphate(3-) + Geranylgeranyl diphosphate | intracellular | 2.5.1.29 | A20_1265c | -

Genes: A20_0168, A20_0477, A20_1387, A20_0728c, A20_0121, A20_0122, A20_0123, A20_0723, A20_0727c, A20_0726, A20_0724, A20_0725, A20_1265c, A20_1724c